Hpylori_iIT341.v1 (cnapy-org/metabolic-pathway-maps): genome-scale metabolic model of an organism or community that the file does not name
File Hpylori_iIT341.v1.xml in the GitHub repository cnapy-org/metabolic-pathway-maps.
Model%25252520MODELID_3277493%25252520%25252528H.%25252520pylori%25252520iIT341%25252529%25252520generated%25252520with%25252520CBMPy%25252520%252525280.7.0.305%25252529%25252520on%25252520Mon%2525252C%2525252011%25252520May%252525202015%2525252017%2525253A50%2525253A08.

The model has 554 reactions, 562 metabolites and 0 genes. Metabolites by compartment: cytosol 414, extraorganism 148.
The model file names no subsystems; reactions are grouped by the subsystem or pathway that their identifiers have in BiGG, VMH, KEGG or MetaCyc, so a group may be only a fragment of its pathway.

Subsystems (reactions, genes):
- Exchange/demand reaction: 70, 0
- Cofactor and Prosthetic Group Biosynthesis: 61, 0
- Nucleotide Salvage Pathway: 37, 0
- Transport: 37, 0
- Transport, extracellular: 36, 0
- Arginine and proline metabolism: 20, 0
- Tyrosine, Tryptophan, and Phenylalanine Metabolism: 19, 0
- Purine and Pyrimidine Biosynthesis: 18, 0
- Reactions with no subsystem: 18, 0
- Cell Envelope Biosynthesis: 16, 0
- Threonine and Lysine Metabolism: 12, 0
- Pentose phosphate pathway: 11, 0
- Alternate Carbon Metabolism: 11, 0
- Glycolysis / Gluconeogenesis: 11, 0
- LPS Biosynthesis: 10, 0
- Glycerolipid Synthesis: 10, 0
- Respiratory chain: 8, 0
- Membrane Lipid Metabolism: 8, 0
- Methionine Metabolism: 8, 0
- Cysteine Metabolism: 7, 0
- Exchange and demand reactions: 7, 0
- Lipopolysaccharide Biosynthesis / Recycling: 7, 0
- Folate Metabolism: 7, 0
- Alanine and Aspartate Metabolism: 6, 0
- Glycine and Serine Metabolism: 5, 0
- Pyruvate metabolism: 5, 0
- Fatty acid synthesis: 4, 0
- Glutamate metabolism: 4, 0
- Citric Acid Cycle: 4, 0
- Riboflavin metabolism: 3, 0
- ROS Detoxification: 3, 0
- Fructose and mannose metabolism: 3, 0
- Galactose metabolism: 3, 0
- Folate biosynthesis: 3, 0
- Anaplerotic Reactions: 3, 0
- TCA cycle: 3, 0
- Glyoxylate and dicarboxylate metabolism: 3, 0
- Valine, leucine, and isoleucine metabolism: 3, 0
- Amino Acid Metabolism: 2, 0
- Other Amino Acid Metabolism: 2, 0
- Purine synthesis: 2, 0
- Urea cycle/amino group metabolism: 2, 0
- Menaquinone Biosynthesis: 2, 0
- Oxidative Phosphorylation: 2, 0
- Nucleotide Metabolism: 1, 0
- Channel-type facilitator: 1, 0
- Biotin metabolism: 1, 0
- Transport of unknown mechanism: 1, 0
- Histidine metabolism: 1, 0
- Glyoxylate Biosynthesis: 1, 0
- Glycerophospholipid metabolism: 1, 0
- Polyprenyl Metabolism: 1, 0
- UTP/CTP de novo Synthesis: 1, 0
- Nitrogen metabolism: 1, 0
- Thiamin Biosynthesis: 1, 0
- Purine metabolism: 1, 0
- Nitrite metabolism: 1, 0
- Methionine and cysteine metabolism: 1, 0
- Aminosugar metabolism: 1, 0
- Amino Acid DegradationPrevious EC number: 4.2.1.16. New EC number 4.3.1.19. Cant enter this....EC Number: 4.3.1.19GENE ASSOCIATION: (HP0132)Equation: [c] : thr-L -- 2obut + nh4Abbreviation: R_THRD_LSynonyms: _1Confidence Level: 2: 1, 0
- FUM transport: 1, 0
- Nucleotide interconversion: 1, 0
- Heme synthesis: 1, 0
- Redox Metabolism: 1, 0
- Glyoxylate Metabolism: 1, 0
- Porphyrin and chlorophyll metabolism: 1, 0
- Peptidoglycan Metabolism: 1, 0
- Nicotinate and nicotinamide metabolism: 1, 0
- Phenylalanine, tyrosine and tryptophan biosynthesis: 1, 0
- LPS Biosynthesis - adphep: 1, 0
- UREA CYCLE: 1, 0
- Glycolysis: 1, 0
- Pyrimidine metabolism: 1, 0
- Central Metabolism: 1, 0
- Peptidoglycan biosynthesis: 1, 0
- Amino acids and related molecules: 1, 0
- Carbohydrates and related molecules: 1, 0
- ATP-driven transport: 1, 0
- Ubiquinone and other terpenoid-quinone biosynthesis: 1, 0
- Purine metabolismnote: reaction also occures spontaneously - oxidative deaminination (MKA)EC Number: 3.5.4.2GENE ASSOCIATION: Equation: [c] : ade + h + h2o -- hxan + nh4Abbreviation: R_ADDSynonyms: _0Confidence Level: 4: 1, 0
- Vitamins and Cofactor Biosynthesis: 1, 0
- Butanoate metabolism: 1, 0

Biomass reaction growth demand: 0.05 5-Methyltetrahydrofolate + 5e-05 Acetyl-CoA + 0.488 L-Alanine + 0.001 AMP + 0.281 L-Arginine + 0.229 L-Asparagine + 0.229 L-Aspartate + 45.7318 ATP + 6e-06 Biotin + 0.027907 Cardiolipin (Hpylori) + 6e-06 Coenzyme A + 0.126 CTP + 0.087 L-Cysteine + 0.0247 dATP + 0.0254 dCTP + 0.0254 dGTP + 0.0247 dTTP + 1e-05 Flavin adenine dinucleotide oxidized + 0.25 L-Glutamine + 0.25 L-Glutamate + 0.582 Glycine + 0.203 GTP + 45.5608 H2O + 0.09 L-Histidine + 0.276 L-Isoleucine + 0.428 L-Leucine + 0.0084 Lipopolysacharide Hp specific + 0.326 L-Lysine + 0.146 L-Methionine + 6e-06 Menaquinone 6 + 0.00215 Nicotinamide adenine dinucleotide + 5e-05 Nicotinamide adenine dinucleotide - reduced + 0.00013 Nicotinamide adenine dinucleotide phosphate + 0.0004 Nicotinamide adenine dinucleotide phosphate - reduced + 0.074894 Phosphatidylethanolamine Hp specific + 0.0276 Peptidoglycan subunit of Escherichia coli + 0.016354 Phosphatidylglycerol Hp specific + 0.176 L-Phenylalanine + 6e-06 Protoheme + 0.21 L-Proline + 0.003374 Phosphatidylserine Hp specific + 0.035 Putrescine + 0.205 L-Serine + 0.007 Spermidine + 3e-06 Succinyl-CoA + 6e-06 Thiamin + 0.241 L-Threonine + 0.054 L-Tryptophan + 0.131 L-Tyrosine + 0.003 UDPglucose + 0.136 UTP + 0.402 L-Valine => 45.5608 ADP + 45.5608 H+ + 45.5628 Phosphate + 0.7302 Diphosphate